Glyoxylate and dicarboxylate metabolism in an organism or community that the file does not name
Subsystem of 1496.16373.PATRIC.KEGGprot.bhi (csbl/cdifficile_diet_interactions), a genome-scale metabolic model of an organism or community that the file does not name. It holds 9 reactions and 19 genes.
The model file names no subsystems; reactions are grouped by the subsystem or pathway that their identifiers have in BiGG, VMH, KEGG or MetaCyc, so a group may be only a fragment of its pathway.
The model names genes by KEGG entries, such as cdf:CD630_28130. These are probably homologs, not this organism's own genes.

- Glycerate + NADP ⇌ Tartronate semialdehyde + NADPH + H+ in the cytosol. (R)-Glycerate:NADP+ oxidoreductase (EC 1.1.1.60), encoded by cdf:CD630_28130.
- NAD + Glycerate ⇌ NADH + H+ + Tartronate semialdehyde in the cytosol. 2-Hydroxy-3-Oxopropionate Reductase (EC 1.1.1.60), encoded by cdf:CD630_28130.
- NAD + Glycine + Tetrahydrofolate ⇌ NADH + CO2 + NH3 + 5-10-Methylenetetrahydrofolate in the cytosol. Aminomethyltransferase (EC 1.4.4.2, 1.8.1.4, 2.1.2.10), encoded by cdf:CD630_07230 or cdf:CD630_07290 or cdf:CD630_00390 or cdf:CD630_16570 or cdf:CD630_16580 or dsl:Dacsa_3563.
- 2 H2O2 → 2 H2O + O2 in the cytosol. CAT (EC 1.11.1.21, 1.11.1.6), encoded by rsa:RSal33209_0845.
- Oxalate + H+ → CO2 + Formate in the cytosol. Oxalate Decarboxylase (EC 4.1.1.2), encoded by bbar:RHAL1_03023.
- NAD + Formate → NADH + CO2 in the cytosol. Nad+ Oxidoreductase (EC 1.17.1.9, 1.2.1.2), encoded by soh:D1869_01445 or colw:A3Q33_18170 or laqu:R2C4_16760 or tos:Theos_1375.
- 2-Phosphoglycolate + H2O → Phosphate + Glycolate in the cytosol. Phosphoglycolate Phosphatase, Glyoxysomal (EC 3.1.3.18), encoded by lwi:UE46_00685 or cdf:CD630_36050 or cdf:CD630_25730.
- O2 + Glycolate → Glyoxalate + H2O2 in the cytosol. (S)-2-Hydroxy-Acid Oxidase (EC 1.1.3.15), encoded by bts:Btus_1991 or cdf:CD630_11730.
- 4-Hydroxy-2-oxoglutarate ⇌ Pyruvate + Glyoxalate in the cytosol. 2-Keto-4-Hydroxyglutaric Aldolase (EC 4.1.3.16, 4.1.3.42), encoded by cdf:CD630_36260.